AGORA2 Bacillus cereus BMG1 7: Citric acid cycle
Organism: Bacillus cereus BMG1 7
25 reactions and 30 genes.

reaction | equation | compartment | EC | gene rule | PMID
aconitase (half-reaction A, Citrate hydro-lyase) | Citrate <-> cis-Aconitate + H2O | cytosol | 4.2.1.3 | IES_RS08250 and (IES_RS08250 or WP_000238558.1) | -
aconitase (half-reaction B, Isocitrate hydro-lyase) | cis-Aconitate + H2O <-> Isocitrate | cytosol | 4.2.1.3 | (WP_000238558.1 or IES_RS08250) and IES_RS08250 | -
isocitrate dehydrogenase NAD irreversible | Isocitrate + NAD+ -> 2-Oxoglutarate + CO2 + NADH | cytosol | - | - | -
2-oxoglutarate synthase (rev) | CO2 + Reduced ferredoxin + Succinyl-CoA <-> 2-Oxoglutarate + CoA + Oxidized ferredoxin + H+ | cytosol | 1.2.7.3 | 1053196.3.1470_14.peg | -
2-oxoglutarate dehydrogenase | 2-Oxoglutarate + H+ + Thiamine diphosphate -> 3-Carboxy-1-hydroxypropyl-ThPP + CO2 | cytosol | 1.2.4.2 | 1053196.3.2764_11.peg or 1053196.3.2765_12.peg | -
3-Carboxy-1-hydroxypropyl-ThPP:lipoamide | 3-Carboxy-1-hydroxypropyl-ThPP + lipoamide <-> S-Succinyldihydrolipoamide + Thiamine diphosphate | cytosol | 1.2.4.2 | 1053196.3.2764_11.peg or 1053196.3.2765_12.peg | -
Isocitrate Dehydrogenase (NADP) | Isocitrate + NADP+ -> 2-Oxoglutarate + CO2 + NADPH | cytosol | 1.1.1.42 | 1053196.3.639_7.peg | -
Isocitrate lyase | Isocitrate -> glyoxylate + Succinate | cytosol | 4.1.3.1 | 1053196.3.4299_41.peg | -
succinate dehydrogenase | FAD + Succinate -> FADH2 + Fumarate | cytosol | - | IES_RS03665 and (IES_RS03655 or WP_001053553.1) and (IES_RS03660 or WP_000676750.1) | -
fumarate reductase | Fumarate + Ubiquinol-8 -> Ubiquinone-8 + Succinate | cytosol | 1.3.99.1 | - | -
succinate dehydrogenase (irreversible) | Ubiquinone-8 + Succinate -> Fumarate + Ubiquinol-8 | cytosol | 1.3.5.2 | 1053196.3.718_32.peg or 1053196.3.719_27.peg or 1053196.3.720_28.peg | -
Fumarase | Fumarate + H2O <-> L-malate | cytosol | 4.2.1.2 | 1053196.3.2300_36.peg or 1053196.3.5211_34.peg | -
(S)-Malate:FAD oxidoreductase, irreversible | FAD + L-malate -> FADH2 + Oxaloacetate | cytosol | - | WP_000069138.1 or IES_RS22390 | -
Malate Dehydrogenase | L-malate + NAD+ <-> H+ + NADH + Oxaloacetate | cytosol | 1.1.1.299, 1.1.1.37 | 1053196.3.640_38.peg | -
ITP oxaloacetate carboxy lyase adding ITP phosphoenolpyruvate forming, irreversible | ITP(3-) + Oxaloacetate -> CO2 + IDP(3-) + Phosphoenolpyruvate | cytosol | - | IES_RS06960 or WP_000911753.1 | -
Oxaloacetate synthase, reversible | Citrate + CoA + H+ <-> Acetyl-CoA + H2O + Oxaloacetate | cytosol | 2.3.3.1, 2.3.3.3, 4.1.3.7 | 1053196.3.638.peg | -
phosphoenolpyruvate carboxykinase | ATP + Oxaloacetate -> ADP + CO2 + Phosphoenolpyruvate | cytosol | 4.1.1.49 | IES_RS02340 | -
Malate dehydrogenase (ubiquinone 8 as acceptor) | L-malate + Ubiquinone-8 -> Oxaloacetate + Ubiquinol-8 | cytosol | 1.1.5.4 | 1053196.3.3156_40.peg | -
Malate dehydrogenase (menaquinone 8 as acceptor) | L-malate + Menaquinone 8 -> Menaquinol 8 + Oxaloacetate | cytosol | 1.1.5.4 | 1053196.3.3156_40.peg | -
malic enzyme (NAD) | L-malate + NAD+ -> CO2 + NADH + Pyruvate | cytosol | 1.1.1.38 | IES_RS16965 or WP_002100899.1 | -
succinate dehydrogenase (irreversible) (menaquinone8) | Menaquinone 8 + Succinate -> Fumarate + Menaquinol 8 | cytosol | - | 1053196.3.718_32.peg or 1053196.3.719_27.peg or 1053196.3.720_28.peg | -
succinyl-CoA synthetase (ADP-forming) | ATP + CoA + Succinate <-> ADP + phosphate + Succinyl-CoA | cytosol | 6.2.1.5 | 1053196.3.1408_21.peg or 1053196.3.1409_20.peg or 1053196.3.485_20.peg | -
succinyl-CoA:enzyme N6-(dihydrolipoyl)lysine S-succinyltransferase, irreversible | dihydrolipoamide + Succinyl-CoA -> S-Succinyldihydrolipoamide + CoA | cytosol | - | 1053196.3.2764_11.peg or 1053196.3.2765_12.peg | -
Citrate Lyase | Citrate -> Acetate + Oxaloacetate | cytosol | 4.1.3.6 | - | -
succinate dehyrdogenase | FADH2 + Ubiquinone-8 <-> FAD + Ubiquinol-8 | cytosol | 1.3.99.1 | (IES_RS03665 and (IES_RS03660 or WP_000676750.1)) or (WP_001053553.1 or IES_RS03655) | -

Genes: 1053196.3.2764_11.peg, 1053196.3.2765_12.peg, IES_RS08250, WP_000238558.1, 1053196.3.2300_36.peg, 1053196.3.5211_34.peg, 1053196.3.639_7.peg, 1053196.3.4299_41.peg, WP_000069138.1, IES_RS22390, 1053196.3.640_38.peg, 1053196.3.3156_40.peg, IES_RS16965, WP_002100899.1, IES_RS06960, WP_000911753.1, 1053196.3.638.peg, 1053196.3.1470_14.peg, IES_RS02340, IES_RS03665, IES_RS03655, WP_001053553.1, IES_RS03660, WP_000676750.1, 1053196.3.718_32.peg, 1053196.3.719_27.peg, 1053196.3.720_28.peg, 1053196.3.1408_21.peg, 1053196.3.1409_20.peg, 1053196.3.485_20.peg